Glyoxylate and dicarboxylate metabolism in Ketogulonicigenium vulgare (strain Y25)
Subsystem of Path2Models BMID000000141904, a genome-scale metabolic model of Ketogulonicigenium vulgare (strain Y25). It holds 23 reactions and 40 genes.
The model assigns no subsystems; reactions are grouped by the KEGG pathway of their KEGG reaction, so a group may be only a fragment of its pathway. Arrows are two-way because the pipeline did not curate directions.

- H2O + cis-aconitate(3-) <-> isocitrate(3-) in the intracellular. isocitrate hydro-lyase (cis-aconitate-forming) (EC 4.2.1.3), encoded by EIO_1377.
- H2O + cis-aconitate(3-) <-> citrate in the intracellular. citrate hydro-lyase (cis-aconitate-forming) (EC 4.2.1.3, 4.2.1.4), encoded by EIO_1377 or MetaCyc_GHQW_1377_MONOMER.
- H2O + acetyl-CoA(4-) + oxaloacetate <-> H(+) + CoA + citrate in the intracellular. acetyl-CoA:oxaloacetate C-acetyltransferase (thioester-hydrolysing) (EC 2.3.3.1, 2.3.3.3, 4.1.3.7), encoded by EIO_2099 or MetaCyc_GHQW_2099_MONOMER.
- H(+) + L-glutamine zwitterion + ADP + phosphate <-> NH4(+) + ATP + L-glutamate in the intracellular. L-Glutamate:ammonia ligase (ADP-forming) (EC 6.3.1.2), encoded by EIO_0752 or EIO_0754 or EIO_2253 or MetaCyc_GHQW_752_MONOMER or MetaCyc_GHQW_754_MONOMER or MetaCyc_GHQW_2253_MONOMER.
- 2-oxoglutarate + glycine <-> glyoxylate + L-glutamate in the intracellular. Glycine:2-oxoglutarate aminotransferase (EC 2.6.1.4, 2.6.1.44), encoded by EIO_2210.
- 2 H(+) + 2 reduced ferredoxin + 2-oxoglutarate + L-glutamine zwitterion <-> 2 oxidized ferredoxin + 2 L-glutamate in the intracellular. L-glutamate:ferredoxin oxidoreductase (transaminating) (EC 1.4.7.1), encoded by MetaCyc_GHQW_3066_MONOMER or MetaCyc_GHQW_2432_MONOMER.
- formate + L-glutamate <-> N-formyl-L-glutamate(2-) + H2O in the intracellular. N-Formyl-L-glutamate amidohydrolase (EC 3.5.1.68), encoded by MetaCyc_GHQW_365_MONOMER or MetaCyc_GHQW_2360_MONOMER.
- L-serine + glyoxylate <-> glycine + 3-hydroxypyruvate in the intracellular. L-Serine:glyoxylate aminotransferase (EC 2.6.1.45), encoded by EIO_2210 or EIO_2173 or MetaCyc_GHQW_2210_MONOMER.
- (6R)-5,10-methylenetetrahydrofolate + H2O + glycine <-> L-serine + (6S)-5,6,7,8-tetrahydrofolate in the intracellular. 5,10-Methylenetetrahydrofolate:glycine hydroxymethyltransferase (EC 2.1.2.1), encoded by EIO_2173 or EIO_1625 or MetaCyc_GHQW_2173_MONOMER.
- H2O + 10-formyltetrahydrofolate(2-) <-> H(+) + formate + (6S)-5,6,7,8-tetrahydrofolate in the intracellular. 10-Formyltetrahydrofolate amidohydrolase (EC 3.5.1.10), encoded by EIO_0612 or MetaCyc_GHQW_612_MONOMER.
- glycine + (6S)-5,6,7,8-tetrahydrofolate + NAD(+) <-> NADH(2-) + CO(2) + NH4(+) + (6R)-5,10-methylenetetrahydrofolate in the intracellular. glycine synthase (EC 1.4.4.2, 1.8.1.4, 2.1.2.10), encoded by EIO_1626 or EIO_1625 or MetaCyc_GHQW_1627_MONOMER.
- H(+) + NADH(2-) + oxaloacetate <-> NAD(+) + (S)-malate in the intracellular. (S)-malate:NAD+ oxidoreductase (EC 1.1.1.299, 1.1.1.37, 1.1.1.38), encoded by EIO_0118.
- H2O + acetyl-CoA(4-) + glyoxylate <-> H(+) + CoA + (S)-malate in the intracellular. acetyl-CoA:glyoxylate C-acetyltransferase (thioester-hydrolysing, carboxymethyl-forming) (EC 2.3.3.9, 4.1.3.2), encoded by EIO_1737 or MetaCyc_GHQW_1737_MONOMER.
- CoA + ATP + (S)-malate <-> (S)-malyl-CoA + ADP + phosphate in the intracellular. (S)-Malate:CoA ligase (ADP-forming) (EC 6.2.1.9), encoded by MetaCyc_GHQW_117_MONOMER.
- acetyl-CoA(4-) + glyoxylate <-> (S)-malyl-CoA in the intracellular. (3S)-3-carboxy-3-hydroxypropanoyl-CoA glyoxylate-lyase (acetyl-CoA-forming) (EC 4.1.3.24), no gene assigned.
- H(+) + NADH(2-) + 3-hydroxypyruvate <-> D-glycerate + NAD(+) in the intracellular. D-Glycerate:NAD+ 2-oxidoreductase (EC 1.1.1.26, 1.1.1.29, 1.1.1.79, 1.1.1.81), encoded by EIO_1613.
- H(+) + 3-hydroxypyruvate + NADPH <-> D-glycerate + NADP(+) in the intracellular. D-Glycerate:NADP+ 2-oxidoreductase (EC 1.1.1.79, 1.1.1.81, 1.1.1.92), encoded by EIO_1613 or MetaCyc_GHQW_1613_MONOMER.
- H(+) + NADPH + glyoxylate <-> glycolate + NADP(+) in the intracellular. glycolate:NADP+ oxidoreductase (EC 1.1.1.26, 1.1.1.79), encoded by MetaCyc_GHQW_841_MONOMER.
- H2O + 2-phosphonatoglycolate(3-) <-> glycolate + phosphate in the intracellular. 2-Phosphoglycolate phosphohydrolase (EC 3.1.3.18), encoded by EIO_2286 or EIO_2564 or MetaCyc_GHQW_1498_MONOMER or MetaCyc_GHQW_2286_MONOMER.
- H(+) + NADH(2-) + glyoxylate <-> glycolate + NAD(+) in the intracellular. Glycolate:NAD+ oxidoreductase (EC 1.1.1.26, 1.1.1.29, 1.1.1.79), encoded by MetaCyc_GHQW_841_MONOMER.
- 3-hydroxypyruvate <-> 2-hydroxy-3-oxopropanoate in the intracellular. hydroxypyruvate aldose-ketose-isomerase (EC 5.3.1.22), encoded by EIO_1770 or MetaCyc_GHQW_1770_MONOMER.
- pyruvate + glyoxylate <-> 4-hydroxy-2-oxoglutarate(2-) in the intracellular. 4-hydroxy-2-oxoglutarate glyoxylate-lyase (pyruvate-forming) (EC 4.1.1.3, 4.1.2.14, 4.1.3.16), encoded by EIO_3350.
- 2 H2O + dioxygen <-> 2 hydrogen peroxide in the intracellular. hydrogen-peroxide:hydrogen-peroxide oxidoreductase (EC 1.11.1.21, 1.11.1.6), encoded by EIO_2937 or MetaCyc_GHQW_2936_MONOMER or MetaCyc_GHQW_2293_MONOMER.

Genes: EIO_1377, MetaCyc_GHQW_1377_MONOMER, EIO_2099, MetaCyc_GHQW_2099_MONOMER, EIO_0118, EIO_0752, EIO_0754, EIO_2253, MetaCyc_GHQW_752_MONOMER, MetaCyc_GHQW_754_MONOMER, MetaCyc_GHQW_2253_MONOMER, EIO_2210, EIO_2173, MetaCyc_GHQW_2210_MONOMER, EIO_1625, MetaCyc_GHQW_2173_MONOMER, EIO_1613, MetaCyc_GHQW_1613_MONOMER, EIO_1737, MetaCyc_GHQW_1737_MONOMER, EIO_1770, MetaCyc_GHQW_1770_MONOMER, EIO_3350, EIO_0612, MetaCyc_GHQW_612_MONOMER, EIO_2286, EIO_2564, MetaCyc_GHQW_1498_MONOMER, MetaCyc_GHQW_2286_MONOMER, EIO_1626, MetaCyc_GHQW_1627_MONOMER, EIO_2937, MetaCyc_GHQW_2936_MONOMER, MetaCyc_GHQW_2293_MONOMER, MetaCyc_GHQW_841_MONOMER, MetaCyc_GHQW_3066_MONOMER, MetaCyc_GHQW_2432_MONOMER, MetaCyc_GHQW_365_MONOMER, MetaCyc_GHQW_2360_MONOMER, MetaCyc_GHQW_117_MONOMER